# Cardiolipin Biosynthesis CL(a-13:0/a-21:0/i-22:0/a-15:0) (SMP0044901, PW045805)

Organism: Homo sapiens
Category: Disease

## Summary
Cardiolipin (CL) is an important component of the inner mitochondrial membrane where it constitutes about 20% of the total lipid composition. It is essential for the optimal function of numerous enzymes that are involved in mitochondrial energy metabolism. (Wikipedia) Cardiolipin biosynthesis occurs mainly in the mitochondria, but there also exists an alternative synthesis route for CDP-diacylglycerol that takes place in the endoplasmic reticulum. This second route may supplement this pathway. All membrane-localized enzymes are coloured dark green in the image. First, dihydroxyacetone phosphate (or glycerone phosphate) from glycolysis is used by the cytosolic enzyme glycerol-3-phosphate dehydrogenase [NAD(+)] to synthesize sn-glycerol 3-phosphate. Second, the mitochondrial outer membrane enzyme glycerol-3-phosphate acyltransferase esterifies an acyl-group to the sn-1 position of sn-glycerol 3-phosphate to form 1-acyl-sn-glycerol 3-phosphate (lysophosphatidic acid or LPA). Third, the enzyme 1-acyl-sn-glycerol-3-phosphate acyltransferase converts LPA into phosphatidic acid (PA or 1,2-diacyl-sn-glycerol 3-phosphate) by esterifying an acyl-group to the sn-2 position of the glycerol backbone. PA is then transferred to the inner mitochondrial membrane to continue cardiolipin synthesis. Fourth, magnesium-dependent phosphatidate cytidylyltransferase catalyzes the conversion of PA into CDP-diacylglycerol. Fifth, CDP-diacylglycerol--glycerol-3-phosphate 3-phosphatidyltransferase synthesizes phosphatidylglycerophosphate (PGP). Sixth, phosphatidylglycerophosphatase and protein-tyrosine phosphatase dephosphorylates PGP to form phosphatidylglycerol (PG). Last, cardiolipin synthase catalyzes the synthesis of cardiolipin by transferring a phosphatidyl group from a second CDP-diacylglycerol to PG. It requires a divalent metal cation cofactor. Newly synthesized cardiolipins undergo remodeling, a process carried out by the enzyme tafazzin. A mutated tafazzin gene disrupts this post-synthetic remodeling and causes Barth syndrome (BTHS), an X-linked human disease (PMID: 16973164). BTHS patients seem to lack acyl specificity and consequently, many potential cardiolipin species can exist (PMID: 16226238).

## Proteins
Phosphatidate cytidylyltransferase 2 (CDS2, O95674); Cardiolipin synthase (CRLS1, Q9UJA2); CDP-diacylglycerol--glycerol-3-phosphate 3-phosphatidyltransferase, mitochondrial (PGS1, Q32NB8); Glycerol-3-phosphate acyltransferase 1, mitochondrial (GPAM, Q9HCL2); Glycerol-3-phosphate dehydrogenase [NAD(+)], cytoplasmic (GPD1, P21695); Phosphatidylglycerophosphatase and protein-tyrosine phosphatase 1 (PTPMT1, Q8WUK0); 1-acyl-sn-glycerol-3-phosphate acyltransferase epsilon (AGPAT5, Q9NUQ2)

## Metabolites
Anteisoheneicosanoyl-CoA; Anteisotridecanoyl-CoA; CDP-DG(a-13:0/a-21:0); CDP-DG(i-22:0/a-15:0); CL(a-13:0/a-21:0/i-22:0/a-15:0); Coenzyme A; Cytidine monophosphate; Cytidine triphosphate; Dihydroxyacetone phosphate; Glycerol 3-phosphate; Hydrogen Ion; LPA(a-13:0/0:0); NAD; NADH; PA(a-13:0/a-21:0); PG(a-13:0/a-21:0); PGP(a-13:0/a-21:0); Phosphate; Pyrophosphate; Water

## Reactions
1. NADH + Dihydroxyacetone phosphate + Hydrogen Ion => NAD + Glycerol 3-phosphate; enzyme: Glycerol-3-phosphate dehydrogenase [NAD(+)], cytoplasmic (GPD1)
2. Anteisotridecanoyl-CoA + Glycerol 3-phosphate => Coenzyme A + LPA(a-13:0/0:0); enzyme: Glycerol-3-phosphate acyltransferase 1, mitochondrial (GPAM)
3. Anteisoheneicosanoyl-CoA + LPA(a-13:0/0:0) => Coenzyme A + PA(a-13:0/a-21:0); enzyme: 1-acyl-sn-glycerol-3-phosphate acyltransferase epsilon (AGPAT5)
4. Cytidine triphosphate + PA(a-13:0/a-21:0) => CDP-DG(a-13:0/a-21:0) + Pyrophosphate; enzyme: Phosphatidate cytidylyltransferase 2 (CDS2); EC 2.7.7.41
5. CDP-DG(a-13:0/a-21:0) + Glycerol 3-phosphate => Cytidine monophosphate + PGP(a-13:0/a-21:0); enzyme: CDP-diacylglycerol--glycerol-3-phosphate 3-phosphatidyltransferase, mitochondrial (PGS1); EC 2.7.8.5
6. PGP(a-13:0/a-21:0) + Water => PG(a-13:0/a-21:0) + Phosphate; enzyme: Phosphatidylglycerophosphatase and protein-tyrosine phosphatase 1 (PTPMT1)
7. PG(a-13:0/a-21:0) + CDP-DG(i-22:0/a-15:0) => Cytidine monophosphate + CL(a-13:0/a-21:0/i-22:0/a-15:0); enzyme: Cardiolipin synthase (CRLS1)

## Linked pathways
Glycolysis via Dihydroxyacetone phosphate

## References
PMID 16678169, PMID 21173190, PMID 22409430, PMID 18238778, PMID 16460752, PMID 24549054, PMID 7772607, PMID 14702039, PMID 17974005